Organism: Mus musculus
Category: Metabolic

## Reactions
1. NADH + Dihydroxyacetone phosphate + Hydrogen Ion => NAD + Glycerol 3-phosphate; enzyme: Glycerol-3-phosphate dehydrogenase [NAD(+)], cytoplasmic (Gpd1)
2. Nonadecanoyl-CoA + Glycerol 3-phosphate => Coenzyme A + LPA(19:0/0:0); enzyme: Glycerol-3-phosphate acyltransferase 1, mitochondrial (Gpam)
3. Transport: LPA(19:0/0:0) [Mitochondrial Outer Membrane] => LPA(19:0/0:0) [Endoplasmic Reticulum Membrane]
4. Heneicosanoyl-CoA + LPA(19:0/0:0) => Coenzyme A + PA(19:0/21:0); enzyme: 1-acyl-sn-glycerol-3-phosphate acyltransferase beta (Agpat2)
5. Water + PA(19:0/21:0) => DG(19:0/21:0/0:0) + Phosphate; enzyme: Phosphatidate phosphatase LPIN1 (Lpin1)
6. DG(19:0/21:0/0:0) + Isotridecanoyl-CoA => TG(19:0/21:0/i-13:0) + Coenzyme A; enzyme: Diacylglycerol O-acyltransferase 1 (Dgat1)

## Linked pathways
Glycolysis via Dihydroxyacetone phosphate

## Proteins
Diacylglycerol O-acyltransferase 1 (Dgat1, Q9Z2A7); Glycerol-3-phosphate acyltransferase 1, mitochondrial (Gpam, Q61586); Phosphatidate phosphatase LPIN1 (Lpin1, Q91ZP3); 1-acyl-sn-glycerol-3-phosphate acyltransferase beta (Agpat2, Q8K3K7); Glycerol-3-phosphate dehydrogenase [NAD(+)], cytoplasmic (Gpd1, P13707)

## Metabolites
Coenzyme A; DG(19:0/21:0/0:0); Dihydroxyacetone phosphate; Glycerol 3-phosphate; Heneicosanoyl-CoA; Hydrogen Ion; Isotridecanoyl-CoA; LPA(19:0/0:0); NAD; NADH; Nonadecanoyl-CoA; PA(19:0/21:0); Phosphate; TG(19:0/21:0/i-13:0); Water

## Summary
A triglyceride (TG, triacylglycerol, TAG, or triacylglyceride) is an ester derived from glycerol and three fatty acids. Triglycerides are the main constituents of body fat in humans and other animals, as well as vegetable fat. They are also present in the blood to enable the bidirectional transference of adipose fat and blood glucose from the liver, and are a major component of human skin oils (Wikipedia). De novo biosynthesis of triglycerides is also known as the phosphatidic acid pathway, and it is mainly associated with the liver and adipose tissue. All membrane-localized enzymes are coloured dark green in the image. First, dihydroxyacetone phosphate (or glycerone phosphate) from glycolysis is used by the cytosolic enzyme glycerol-3-phosphate dehydrogenase [NAD(+)] to synthesize sn-glycerol 3-phosphate. Second, the mitochondrial outer membrane enzyme glycerol-3-phosphate acyltransferase esterifies an acyl-group to the sn-1 position of sn-glycerol 3-phosphate to form 1-acyl-sn-glycerol 3-phosphate (lysophosphatidic acid or LPA). The next three steps are localized to the endoplasmic reticulum membrane. The enzyme 1-acyl-sn-glycerol-3-phosphate acyltransferase converts LPA into phosphatidic acid (1,2-diacyl-sn-glycerol 3-phosphate) by esterifying an acyl-group to the sn-2 position of the glycerol backbone. Next, magnesium-dependent phosphatidate phosphatase catalyzes the conversion of phosphatidic acid into diacylglycerol. Last, the enzyme diacylglycerol O-acyltransferase synthesizes triacylglycerol from diacylglycerol and a fatty acyl-CoA.

Pathway: De Novo Triacylglycerol Biosynthesis TG(19:0/21:0/i-13:0) (SMP0101631, PW102671)